A KEGG organism pathway
Organism: Bacillus subtilis subsp. subtilis RO-NN-1 (Prokaryotes > Bacteria > Bacilli > Bacillus) (part 1 of 2)
Genes are placed on KEGG's reference pathway by orthology. The organism may not use every step.

Reaction sequence 1:
Step 1: beta-D-Glucose 6-phosphate <=> D-Glucono-1,5-lactone 6-phosphate. beta-D-Glucose 6-phosphate + NADP+ <=> D-Glucono-1,5-lactone 6-phosphate + NADPH + H+ (R02736, EC 1.1.1.363, 1.1.1.49). Catalysed by glucose-6-phosphate 1-dehydrogenase: zwf (I33_2461). Alternatively: beta-D-Glucose 6-phosphate + NAD+ <=> D-Glucono-1,5-lactone 6-phosphate + NADH + H+ (R10907, EC 1.1.1.363). Catalysed by glucose-6-phosphate 1-dehydrogenase: zwf.
Step 2: D-Glucono-1,5-lactone 6-phosphate <=> 6-Phospho-D-gluconate. D-Glucono-1,5-lactone 6-phosphate + H2O <=> 6-Phospho-D-gluconate (R02035, EC 3.1.1.31). Catalysed by 6-phosphogluconolactonase: I33_1464.
Step 3: 6-Phospho-D-gluconate <=> D-Ribulose 5-phosphate. 6-Phospho-D-gluconate + NADP+ <=> D-Ribulose 5-phosphate + CO2 + NADPH + H+ (R01528, EC 1.1.1.44). Catalysed by 6-phosphogluconate dehydrogenase: I33_2463, I33_2661, I33_4173. Alternatively: 6-Phospho-D-gluconate + NAD+ <=> D-Ribulose 5-phosphate + CO2 + NADH + H+ (R10221, EC 1.1.1.343). Catalysed by 6-phosphogluconate dehydrogenase: I33_2463, I33_2661, I33_4173.
Step 4: D-Ribulose 5-phosphate <=> D-Xylulose 5-phosphate (R01529, EC 5.1.3.1). Catalysed by ribulose-phosphate 3-epimerase: rpe (I33_1766).
Step 5: From the product of step 3: D-Ribulose 5-phosphate <=> D-Ribose 5-phosphate. D-Ribose 5-phosphate <=> D-Ribulose 5-phosphate (R01056, EC 5.3.1.6). Catalysed by ribose 5-phosphate isomerase B: rpiB (I33_3835).
Step 6: D-Ribose 5-phosphate + D-Xylulose 5-phosphate <=> Sedoheptulose 7-phosphate + D-Glyceraldehyde 3-phosphate. Sedoheptulose 7-phosphate + D-Glyceraldehyde 3-phosphate <=> D-Ribose 5-phosphate + D-Xylulose 5-phosphate (R01641, EC 2.2.1.1). Catalysed by transketolase: tkt (I33_2001).
Step 7: Sedoheptulose 7-phosphate + D-Glyceraldehyde 3-phosphate <=> D-Erythrose 4-phosphate + D-Fructose 6-phosphate (R08575, EC 2.2.1.2). Catalysed by transaldolase: talC (I33_3856).
Step 8: D-Erythrose 4-phosphate + D-Xylulose 5-phosphate <=> D-Fructose 6-phosphate + D-Glyceraldehyde 3-phosphate. D-Fructose 6-phosphate + D-Glyceraldehyde 3-phosphate <=> D-Erythrose 4-phosphate + D-Xylulose 5-phosphate (R01067, EC 2.2.1.1). Catalysed by transketolase: tkt.
Step 9: D-Fructose 6-phosphate <=> alpha-D-Glucose 6-phosphate. alpha-D-Glucose 6-phosphate <=> D-Fructose 6-phosphate (R13199, EC 5.3.1.9). Catalysed by glucose-6-phosphate isomerase: pgi (I33_3226).
Step 10: alpha-D-Glucose 6-phosphate <=> beta-D-Glucose 6-phosphate (R02739, EC 5.3.1.9). Catalysed by glucose-6-phosphate isomerase: pgi.

Reaction sequence 2:
Step 1: D-Galacturonate <=> D-Tagaturonate (R01983, EC 5.3.1.12). Catalysed by glucuronate isomerase: uxaC (I33_1385).
Step 2: D-Tagaturonate <=> D-Altronate. D-Altronate + NAD+ <=> D-Tagaturonate + NADH + H+ (R02555, EC 1.1.1.58). Catalysed by tagaturonate reductase: I33_1393.
Step 3: D-Altronate <=> 2-Dehydro-3-deoxy-D-gluconate. D-Altronate <=> 2-Dehydro-3-deoxy-D-gluconate + H2O (R01540, EC 4.2.1.7). Catalysed by altronate hydrolase: I33_1394.
Step 4: 2-Dehydro-3-deoxy-D-gluconate <=> 2-Dehydro-3-deoxy-6-phospho-D-gluconate. ATP + 2-Dehydro-3-deoxy-D-gluconate <=> ADP + 2-Dehydro-3-deoxy-6-phospho-D-gluconate (R01541, EC 2.7.1.45). Catalysed by 2-dehydro-3-deoxygluconokinase: I33_2271.
Step 5: 2-Dehydro-3-deoxy-6-phospho-D-gluconate <=> Pyruvate + D-Glyceraldehyde 3-phosphate. 2-Dehydro-3-deoxy-6-phospho-D-gluconate <=> D-Glyceraldehyde 3-phosphate + Pyruvate (R05605, EC 4.1.2.14). Catalysed by 2-dehydro-3-deoxyphosphogluconate aldolase / (4S)-4-hydroxy-2-oxoglutarate aldolase: I33_2270.

Reaction sequence 3 (genes listed for only part of it):
Step 1: Oxaloacetate + Propanoyl-CoA <=> 2-Methylcitrate. 2-Methylcitrate + CoA <=> Propanoyl-CoA + Oxaloacetate + H2O (R00931, EC 2.3.3.5). Catalysed by 2-methylcitrate synthase: I33_2972.
Step 2: 2-Methylcitrate <=> 2-Methyl-trans-aconitate. Reaction R11263. No gene is listed for this step.
Step 3: 2-Methyl-trans-aconitate <=> (Z)-But-2-ene-1,2,3-tricarboxylate. Reaction R11264. No gene is listed for this step.
  Alternative to steps 2-3: 2-Methylcitrate <=> (Z)-But-2-ene-1,2,3-tricarboxylate. 2-Methylcitrate <=> (Z)-But-2-ene-1,2,3-tricarboxylate + H2O (R04424, EC 4.2.1.79). Catalysed by 2-methylcitrate dehydratase: mmgE (I33_2491).
Step 4: (Z)-But-2-ene-1,2,3-tricarboxylate <=> (2S,3R)-3-Hydroxybutane-1,2,3-tricarboxylate. (2S,3R)-3-Hydroxybutane-1,2,3-tricarboxylate <=> (Z)-But-2-ene-1,2,3-tricarboxylate + H2O (R04425, EC 4.2.1.99). Catalysed by aconitate hydratase A / 2-methylisocitrate dehydratase: acnA (I33_2012).
Step 5: (2S,3R)-3-Hydroxybutane-1,2,3-tricarboxylate <=> Succinate. (2S,3R)-3-Hydroxybutane-1,2,3-tricarboxylate <=> Pyruvate + Succinate (R00409, EC 4.1.3.30). Catalysed by methylisocitrate lyase: yqiQ (I33_2490).
Step 6: Succinate <=> Fumarate. Quinone + Succinate <=> Hydroquinone + Fumarate (R02164, EC 1.3.5.1). Catalysed by succinate dehydrogenase flavoprotein subunit: I33_2898; succinate dehydrogenase iron-sulfur subunit: I33_2897; succinate dehydrogenase cytochrome b subunit: I33_2899.
Step 7: Fumarate <=> (S)-Malate. (S)-Malate <=> Fumarate + H2O (R01082, EC 4.2.1.2). Catalysed by fumarate hydratase, class II: I33_0586, I33_3413.
Step 8: (S)-Malate <=> Oxaloacetate. (S)-Malate + NAD+ <=> Oxaloacetate + NADH + H+ (R00342, EC 1.1.1.37). Catalysed by malate dehydrogenase: mdh (I33_2970).

Reaction sequence 4:
Step 1: D-Ribulose 5-phosphate + Formaldehyde <=> D-arabino-Hex-3-ulose 6-phosphate (R05338, EC 4.1.2.43). Catalysed by 3-hexulose-6-phosphate synthase: hxlA (I33_0397).
Step 2: D-arabino-Hex-3-ulose 6-phosphate <=> D-Fructose 6-phosphate (R05339, EC 5.3.1.27). Catalysed by 6-phospho-3-hexuloisomerase: hxlB (I33_0396).
Step 3: D-Fructose 6-phosphate <=> D-Fructose 1,6-bisphosphate. ATP + D-Fructose 6-phosphate <=> ADP + D-Fructose 1,6-bisphosphate (R00756, EC 2.7.1.11). Catalysed by 6-phosphofructokinase 1: pfkA (I33_2977).
Step 4: D-Fructose 1,6-bisphosphate <=> D-Glyceraldehyde 3-phosphate. D-Fructose 1,6-bisphosphate <=> Glycerone phosphate + D-Glyceraldehyde 3-phosphate (R01068, EC 4.1.2.13). Catalysed by fructose-bisphosphate aldolase, class II: fba (I33_3857).

Reaction sequence 5:
Step 1: Sulfate <=> Adenylyl sulfate. ATP + Sulfate <=> Diphosphate + Adenylyl sulfate (R00529, EC 2.7.7.4). Catalysed by sulfate adenylyltransferase: yitA (I33_1227), sat (I33_1746).
Step 2: Adenylyl sulfate <=> 3'-Phosphoadenylyl sulfate. ATP + Adenylyl sulfate <=> ADP + 3'-Phosphoadenylyl sulfate (R00509, EC 2.7.1.25). Catalysed by adenylylsulfate kinase: yisZ (I33_1226), cysC (I33_1747).
Step 3: 3'-Phosphoadenylyl sulfate <=> Sulfite. Thioredoxin + 3'-Phosphoadenylyl sulfate <=> Thioredoxin disulfide + Sulfite + Adenosine 3',5'-bisphosphate (R02021, EC 1.8.4.8). Catalysed by phosphoadenosine phosphosulfate reductase: yitB (I33_1228), I33_1744.
Step 4: Sulfite <=> Hydrogen sulfide. Hydrogen sulfide + 3 NADP+ + 3 H2O <=> Sulfite + 3 NADPH + 3 H+ (R00858, EC 1.8.1.2). Catalysed by sulfite reductase (NADPH) flavoprotein alpha-component: I33_3462; sulfite reductase (NADPH) hemoprotein beta-component: cysI (I33_3461).

Reaction sequence 6:
Step 1: Nitrate <=> Nitrite. Nitrite + Acceptor + H2O <=> Nitrate + Reduced acceptor (R00798, EC 1.7.99.-). Catalysed by nitrate reductase / nitrite oxidoreductase, alpha subunit: I33_3874; nitrate reductase / nitrite oxidoreductase, beta subunit: narH (I33_3873); assimilatory nitrate reductase catalytic subunit: I33_0376; nitrate reductase gamma subunit: narI (I33_3871).
Step 2: Nitrite <=> Ammonia. Ammonia + 3 NAD+ + 2 H2O <=> Nitrite + 3 NADH + 3 H+ (R00787, EC 1.7.1.4). Catalysed by nitrite reductase [NAD(P)H] small subunit: nirD (I33_0374); nitrite reductase [NAD(P)H] large subunit: I33_0375, I33_0377. Alternatively: Ammonia + 3 NADP+ + 2 H2O <=> Nitrite + 3 NADPH + 3 H+ (R00789, EC 1.7.1.4). Catalysed by nitrite reductase [NAD(P)H] small subunit: nirD; nitrite reductase [NAD(P)H] large subunit: I33_0375, I33_0377.

Reaction sequence 7:
Step 1: Acetyl-CoA <=> Acetyl phosphate. Acetyl-CoA + Orthophosphate <=> CoA + Acetyl phosphate (R00230, EC 2.3.1.8). Catalysed by phosphate acetyltransferase: pta (I33_3914).
Step 2: Acetyl phosphate <=> Acetate. ATP + Acetate <=> ADP + Acetyl phosphate (R00315, EC 2.7.2.1). Catalysed by acetate kinase: ackA (I33_2997).

Reaction sequence 8 (genes listed for only part of it):
Step 1: CO2 + D-Ribulose 1,5-bisphosphate <=> 3-Phospho-D-glycerate. Reaction R00024. No gene is listed for this step.
Step 2: 3-Phospho-D-glycerate <=> 3-Phospho-D-glyceroyl phosphate. ATP + 3-Phospho-D-glycerate <=> ADP + 3-Phospho-D-glyceroyl phosphate (R01512, EC 2.7.2.3). Catalysed by phosphoglycerate kinase: pgk (I33_3510).
Step 3: 3-Phospho-D-glyceroyl phosphate <=> D-Glyceraldehyde 3-phosphate. D-Glyceraldehyde 3-phosphate + Orthophosphate + NAD+ <=> 3-Phospho-D-glyceroyl phosphate + NADH + H+ (R01061, EC 1.2.1.12, 1.2.1.59). Catalysed by glyceraldehyde 3-phosphate dehydrogenase (phosphorylating): I33_3512; glyceraldehyde-3-phosphate dehydrogenase (NAD(P)+) (phosphorylating): I33_2959. Alternatively: D-Glyceraldehyde 3-phosphate + Orthophosphate + NADP+ <=> 3-Phospho-D-glyceroyl phosphate + NADPH + H+ (R01063, EC 1.2.1.59). Catalysed by glyceraldehyde-3-phosphate dehydrogenase (NAD(P)+) (phosphorylating): I33_2959.
Step 4: D-Glyceraldehyde 3-phosphate <=> Glycerone phosphate (R01015, EC 5.3.1.1). Catalysed by triosephosphate isomerase (TIM): tpiA (I33_3509).
Step 5: D-Glyceraldehyde 3-phosphate + Glycerone phosphate <=> D-Fructose 1,6-bisphosphate. Reaction R01068 (fba), as in step 4 of reaction sequence 4.
Step 6: D-Fructose 1,6-bisphosphate <=> D-Fructose 6-phosphate. D-Fructose 1,6-bisphosphate + H2O <=> D-Fructose 6-phosphate + Orthophosphate (R00762, EC 3.1.3.11). Catalysed by fructose-1,6-bisphosphatase II: glpX (I33_3854); fructose-1,6-bisphosphatase III: I33_4185.
Step 7: D-Fructose 6-phosphate + D-Glyceraldehyde 3-phosphate <=> D-Erythrose 4-phosphate + D-Xylulose 5-phosphate. Reaction R01067 (tkt), as in step 8 of reaction sequence 1.
Step 8: D-Erythrose 4-phosphate + Glycerone phosphate <=> Sedoheptulose 1,7-bisphosphate. Sedoheptulose 1,7-bisphosphate <=> Glycerone phosphate + D-Erythrose 4-phosphate (R01829, EC 4.1.2.13). Catalysed by fructose-bisphosphate aldolase, class II: fba.
Step 9: From the product of step 7: D-Erythrose 4-phosphate + D-Fructose 6-phosphate <=> Sedoheptulose 7-phosphate + D-Glyceraldehyde 3-phosphate. Reaction R08575 (talC), as in step 7 of reaction sequence 1.
Step 10: From the product of step 8: Sedoheptulose 1,7-bisphosphate <=> Sedoheptulose 7-phosphate. Reaction R01845. No gene is listed for this step.
Step 11: Sedoheptulose 7-phosphate + D-Glyceraldehyde 3-phosphate <=> D-Ribose 5-phosphate + D-Xylulose 5-phosphate. Reaction R01641 (tkt), as in step 6 of reaction sequence 1.
Step 12: D-Ribose 5-phosphate <=> D-Ribulose 5-phosphate. Reaction R01056 (rpiB), as in step 5 of reaction sequence 1.
Step 13: From the product of step 11: D-Xylulose 5-phosphate <=> D-Ribulose 5-phosphate. Reaction R01529 (rpe), as in step 4 of reaction sequence 1.
Step 14: D-Ribulose 5-phosphate <=> D-Ribulose 1,5-bisphosphate. Reaction R01523. No gene is listed for this step.

Reaction sequence 9 (genes listed for only part of it):
Step 1: Acetyl-CoA <=> Pyruvate. Reaction R01196 or R10866. No gene is listed for this step.
Step 2: Pyruvate <=> Phosphoenolpyruvate. Reaction R00199 or R00206. No gene is listed for this step.
Step 3: Phosphoenolpyruvate <=> Oxaloacetate. Reaction R00345. No gene is listed for this step.
  Alternative to steps 2-3: Pyruvate <=> Oxaloacetate. ATP + Pyruvate + HCO3- <=> ADP + Orthophosphate + Oxaloacetate (R00344, EC 6.4.1.1). Catalysed by pyruvate carboxylase: pyc (I33_1668).
Step 4: Oxaloacetate <=> (S)-Malate. Reaction R00342 (mdh), as in step 8 of reaction sequence 3.
Step 5: (S)-Malate <=> Fumarate. Reaction R01082 (I33_0586, I33_3413), as in step 7 of reaction sequence 3.
Step 6: Fumarate <=> Succinate. Reaction R02164 (I33_2898, I33_2897, I33_2899), as in step 6 of reaction sequence 3.
Step 7: Succinate <=> Succinyl-CoA. ATP + Succinate + CoA <=> ADP + Orthophosphate + Succinyl-CoA (R00405, EC 6.2.1.5). Catalysed by succinyl-CoA synthetase alpha subunit: I33_1796; succinyl-CoA synthetase beta subunit: I33_1795.
Step 8: Succinyl-CoA <=> 2-Oxoglutarate. Reaction R01197. No gene is listed for this step.
Step 9: 2-Oxoglutarate <=> Isocitrate. Isocitrate + NADP+ <=> 2-Oxoglutarate + CO2 + NADPH + H+ (R00267, EC 1.1.1.42). Catalysed by isocitrate dehydrogenase: icd (I33_2971).
Step 10: Isocitrate <=> cis-Aconitate. Isocitrate <=> cis-Aconitate + H2O (R01900, EC 4.2.1.3). Catalysed by aconitate hydratase: acnA.
Step 11: cis-Aconitate <=> Citrate. Citrate <=> cis-Aconitate + H2O (R01325, EC 4.2.1.3). Catalysed by aconitate hydratase: acnA.
Step 12: Citrate <=> (3S)-Citryl-CoA. Reaction R01322. No gene is listed for this step.
Step 13: (3S)-Citryl-CoA <=> Oxaloacetate + Acetyl-CoA. Reaction R00354. No gene is listed for this step.

Reaction sequence 10 (genes listed for only part of it):
Step 1: Phosphoenolpyruvate <=> (2R)-O-Phospho-3-sulfolactate. (2R)-O-Phospho-3-sulfolactate <=> Sulfite + Phosphoenolpyruvate (R07476, EC 4.4.1.19). Catalysed by phosphosulfolactate synthase: yitD (I33_1230).
Step 2: (2R)-O-Phospho-3-sulfolactate <=> (2R)-3-Sulfolactate. (2R)-O-Phospho-3-sulfolactate + H2O <=> (2R)-3-Sulfolactate + Orthophosphate (R05789, EC 3.1.3.71). Catalysed by 2-phosphosulfolactate phosphatase: yitC (I33_1229).
Step 3: (2R)-3-Sulfolactate <=> 3-Sulfopyruvate. (2R)-3-Sulfolactate + NAD+ <=> 3-Sulfopyruvate + NADH + H+ (R07136, EC 1.1.1.37). Catalysed by malate dehydrogenase: mdh.
Step 4: 3-Sulfopyruvate <=> Sulfoacetaldehyde. Reaction R05774. No gene is listed for this step.
Step 5: Sulfoacetaldehyde <=> Coenzyme M. Reaction R09153. No gene is listed for this step.

Further reactions:
  Acetyl-CoA <=> Malonyl-CoA. ATP + Acetyl-CoA + HCO3- <=> ADP + Orthophosphate + Malonyl-CoA (R00742, EC 6.4.1.2). Catalysed by acetyl-CoA carboxylase, biotin carboxylase subunit: yngH (I33_2043), accC (I33_2514); acetyl-CoA carboxylase carboxyl transferase subunit alpha: accA (I33_2979); acetyl-CoA carboxylase carboxyl transferase subunit beta: accD (I33_2980); acetyl-CoA carboxylase biotin carboxyl carrier protein: yngXX (I33_2042), accB (I33_2515).
  Propenoyl-CoA <=> Propanoyl-CoA. Propanoyl-CoA + NADP+ <=> Propenoyl-CoA + NADPH + H+ (R00919, EC 1.3.1.-). Catalysed by acrylyl-CoA reductase (NADPH): I33_1165.
  Propanoyl-CoA <=> (S)-Methylmalonyl-CoA. ATP + Propanoyl-CoA + HCO3- <=> ADP + Orthophosphate + (S)-Methylmalonyl-CoA (R01859, EC 6.4.1.3). Catalysed by propionyl-CoA carboxylase beta subunit: I33_2469.
  (S)-Methylmalonyl-CoA <=> (R)-Methylmalonyl-CoA. (R)-Methylmalonyl-CoA <=> (S)-Methylmalonyl-CoA (R02765, EC 5.1.99.1). Catalysed by methylmalonyl-CoA/ethylmalonyl-CoA epimerase: mce (I33_2470).
  Crotonoyl-CoA <=> (S)-3-Hydroxybutanoyl-CoA. (S)-3-Hydroxybutanoyl-CoA <=> Crotonoyl-CoA + H2O (R03026, EC 4.2.1.17). Catalysed by enoyl-CoA hydratase: I33_2909.
  (S)-3-Hydroxybutanoyl-CoA <=> Acetoacetyl-CoA. (S)-3-Hydroxybutanoyl-CoA + NAD+ <=> Acetoacetyl-CoA + NADH + H+ (R01975, EC 1.1.1.35). Catalysed by 3-hydroxyacyl-CoA dehydrogenase: I33_3392.
  Acetoacetyl-CoA <=> Acetyl-CoA. 2 Acetyl-CoA <=> CoA + Acetoacetyl-CoA (R00238, EC 2.3.1.16, 2.3.1.9). Catalysed by acetyl-CoA C-acetyltransferase: I33_1168, mmgA (I33_2495); acetyl-CoA acyltransferase: I33_3391.
  Catechol <=> 2-Hydroxymuconate semialdehyde. Catechol + Oxygen <=> 2-Hydroxymuconate semialdehyde (R00816, EC 1.13.11.2). Catalysed by catechol 2,3-dioxygenase: I33_0929.
  2-Hydroxymuconate <=> gamma-Oxalocrotonate (R03966, EC 5.3.2.6). Catalysed by 4-oxalocrotonate tautomerase: I33_3900.
  4-Methylcatechol <=> 2-Hydroxy-5-methyl-cis,cis-muconic semialdehyde. 4-Methylcatechol + Oxygen <=> 2-Hydroxy-5-methyl-cis,cis-muconic semialdehyde (R05295, EC 1.13.11.2). Catalysed by catechol 2,3-dioxygenase: I33_0929.
  2-Hydroxy-5-methyl-cis,cis-muconate <=> 2-Oxo-5-methyl-cis-muconate (R05389, EC 5.3.2.6). Catalysed by 4-oxalocrotonate tautomerase: I33_3900.
  (2S)-Ethylmalonyl-CoA <=> (2R)-Ethylmalonyl-CoA (R09979, EC 5.1.99.1). Catalysed by methylmalonyl-CoA/ethylmalonyl-CoA epimerase: mce.
  Oxaloacetate + Acetyl-CoA <=> Citrate. Citrate + CoA <=> Acetyl-CoA + H2O + Oxaloacetate (R00351, EC 2.3.3.1, 2.3.3.5). Catalysed by citrate synthase: I33_1072, mmgD (I33_2492), I33_2972.
  Isocitrate <=> Oxalosuccinate. Isocitrate + NADP+ <=> Oxalosuccinate + NADPH + H+ (R01899, EC 1.1.1.42). Catalysed by isocitrate dehydrogenase: icd.
  Oxalosuccinate <=> 2-Oxoglutarate. Oxalosuccinate <=> 2-Oxoglutarate + CO2 (R00268, EC 1.1.1.42). Catalysed by isocitrate dehydrogenase: icd.
  2-Oxoglutarate <=> L-Glutamate. L-Glutamate + NADP+ + H2O <=> 2-Oxoglutarate + Ammonia + NADPH + H+ (R00248, EC 1.4.1.13). Catalysed by glutamate synthase (NADPH) large chain: gltA (I33_2067); glutamate synthase (NADPH) small chain: gltB (I33_2066).
  5-Aminopentanoate <=> 5-Oxopentanoate. 5-Aminopentanoate + 2-Oxoglutarate <=> 5-Oxopentanoate + L-Glutamate (R02274, EC 2.6.1.48). Catalysed by 4-aminobutyrate aminotransferase / (S)-3-amino-2-methylpropionate transaminase / 5-aminovalerate transaminase: gabT (I33_0447).
  5-Oxopentanoate <=> Glutarate. 5-Oxopentanoate + NAD+ + H2O <=> Glutarate + NADH + H+ (R02401, EC 1.2.1.20). Catalysed by succinate-semialdehyde dehydrogenase / glutarate-semialdehyde dehydrogenase: I33_0448.
  L-Lysine <=> D-Lysine (R00460, EC 5.1.1.10). Catalysed by amino-acid racemase: I33_3562.
  Glycine <=> L-Serine. 5,10-Methylenetetrahydrofolate + Glycine + H2O <=> Tetrahydrofolate + L-Serine (R00945, EC 2.1.2.1). Catalysed by glycine hydroxymethyltransferase: glyA (I33_3833).
  Hydroxypyruvate <=> D-Glycerate. D-Glycerate + NAD+ <=> Hydroxypyruvate + NADH + H+ (R01388, EC 1.1.1.81). Catalysed by glyoxylate/hydroxypyruvate/2-ketogluconate reductase: I33_3587.
  D-Glycerate <=> 2-Phospho-D-glycerate. D-Glycerate + ATP <=> 2-Phospho-D-glycerate + ADP (R08572, EC 2.7.1.165). Catalysed by glycerate 2-kinase: I33_4169.
  2-Phospho-D-glycerate <=> Phosphoenolpyruvate. 2-Phospho-D-glycerate <=> Phosphoenolpyruvate + H2O (R00658, EC 4.2.1.11). Catalysed by enolase 1/2/3: eno (I33_3507).
  (3S)-3-Hydroxyadipyl-CoA <=> 3-Oxoadipyl-CoA. (3S)-3-Hydroxyadipyl-CoA + NAD+ <=> 3-Oxoadipyl-CoA + NADH + H+ (R06941, EC 1.1.1.157). Catalysed by 3-hydroxybutyryl-CoA dehydrogenase: mmgB (I33_2494).
  3-Oxoadipyl-CoA <=> Succinyl-CoA. Succinyl-CoA + Acetyl-CoA <=> CoA + 3-Oxoadipyl-CoA (R00829, EC 2.3.1.16). Catalysed by acetyl-CoA acyltransferase: I33_3391.
  Acetate <=> Acetyl-CoA. ATP + Acetate + CoA <=> AMP + Diphosphate + Acetyl-CoA (R00235, EC 6.2.1.1). Catalysed by acetyl-CoA synthetase: I33_3008, I33_3022.
  10-Formyltetrahydrofolate <=> 5,10-Methenyltetrahydrofolate. 5,10-Methenyltetrahydrofolate + H2O <=> 10-Formyltetrahydrofolate + H+ (R01655, EC 3.5.4.9). Catalysed by methylenetetrahydrofolate dehydrogenase (NADP+) / methenyltetrahydrofolate cyclohydrolase: I33_2511.
  5,10-Methenyltetrahydrofolate <=> 5,10-Methylenetetrahydrofolate. 5,10-Methylenetetrahydrofolate + NADP+ <=> 5,10-Methenyltetrahydrofolate + NADPH (R01220, EC 1.5.1.5). Catalysed by methylenetetrahydrofolate dehydrogenase (NADP+) / methenyltetrahydrofolate cyclohydrolase: I33_2511.
  L-Aspartate <=> 4-Phospho-L-aspartate. ATP + L-Aspartate <=> ADP + 4-Phospho-L-aspartate (R00480, EC 2.7.2.4). Catalysed by aspartate kinase: yclM (I33_0434), I33_1863, I33_2901.
  4-Phospho-L-aspartate <=> L-Aspartate 4-semialdehyde. L-Aspartate 4-semialdehyde + Orthophosphate + NADP+ <=> 4-Phospho-L-aspartate + NADPH + H+ (R02291, EC 1.2.1.11). Catalysed by aspartate-semialdehyde dehydrogenase: asd (I33_1862).
  L-Ribulose 5-phosphate <=> D-Xylulose 5-phosphate (R05850, EC 5.1.3.4). Catalysed by L-ribulose-5-phosphate 4-epimerase: araD (I33_2934).
  3-Oxopropanoate <=> Acetyl-CoA. 3-Oxopropanoate + CoA + NAD+ <=> Acetyl-CoA + CO2 + NADH + H+ (R00705, EC 1.2.1.18, 1.2.1.27). Catalysed by malonate-semialdehyde dehydrogenase (acetylating) / methylmalonate-semialdehyde dehydrogenase: mmsA (I33_4145).
  3-Oxopropanoate <=> Acetyl-CoA. 3-Oxopropanoate + CoA + NADP+ <=> Acetyl-CoA + CO2 + NADPH + H+ (R00706, EC 1.2.1.18). Catalysed by malonate-semialdehyde dehydrogenase (acetylating) / methylmalonate-semialdehyde dehydrogenase: mmsA.
  Oxaloacetate <=> Phosphoenolpyruvate. ATP + Oxaloacetate <=> ADP + Phosphoenolpyruvate + CO2 (R00341, EC 4.1.1.49). Catalysed by phosphoenolpyruvate carboxykinase (ATP): pckA (I33_3113).
  Nitrate <=> Nitrite. Nitrate + Hydroquinone <=> Nitrite + Quinone + H2O (R09497, EC 1.7.5.1). Catalysed by nitrate reductase / nitrite oxidoreductase, alpha subunit: I33_3874; nitrate reductase / nitrite oxidoreductase, beta subunit: narH; nitrate reductase gamma subunit: narI.
  Acetaldehyde <=> Acetate. Acetaldehyde + NAD+ + H2O <=> Acetate + NADH + H+ (R00710, EC 1.2.1.3). Catalysed by aldehyde dehydrogenase (NAD+): I33_2169, I33_3949, I33_4041, I33_4157.
  Glycolate <=> Glyoxylate. Glycolate + NADP+ <=> Glyoxylate + NADPH + H+ (R00465, EC 1.1.1.79). Catalysed by glyoxylate/hydroxypyruvate/2-ketogluconate reductase: I33_3587.
  Glycolate <=> Glyoxylate. Glycolate + Oxygen <=> Glyoxylate + Hydrogen peroxide (R00475, EC 1.1.3.15). Catalysed by glycolate dehydrogenase FAD-linked subunit: glcD (I33_2924); glycolate dehydrogenase iron-sulfur subunit: I33_2925.
  Glycolate <=> Glyoxylate. Glycolate + Acceptor <=> Glyoxylate + Reduced acceptor (R00476, EC 1.1.99.14). Catalysed by glycolate dehydrogenase FAD-linked subunit: glcD; glycolate dehydrogenase iron-sulfur subunit: I33_2925.
  Pyruvate <=> Phosphoenolpyruvate. ATP + Pyruvate <=> ADP + Phosphoenolpyruvate (R00200, EC 2.7.1.40). Catalysed by pyruvate kinase: pyk (I33_2976).
  Pyruvate <=> Acetyl-CoA. Pyruvate + CoA + NAD+ <=> Acetyl-CoA + CO2 + NADH + H+ (R00209, EC 1.2.1.104). Catalysed by pyruvate dehydrogenase E1 component subunit alpha: pdhA (I33_1638); pyruvate dehydrogenase E1 component subunit beta: I33_1639; dihydrolipoyl dehydrogenase: I33_0908, I33_1641, I33_2484; pyruvate dehydrogenase E2 component (dihydrolipoyllysine-residue acetyltransferase): I33_0907, I33_1640.
  Succinate semialdehyde <=> Succinate. Succinate semialdehyde + NAD+ + H2O <=> Succinate + NADH + H+ (R00713, EC 1.2.1.16). Catalysed by succinate-semialdehyde dehydrogenase / glutarate-semialdehyde dehydrogenase: I33_0448.
  Succinate semialdehyde <=> Succinate. Succinate semialdehyde + NADP+ + H2O <=> Succinate + NADPH + H+ (R00714, EC 1.2.1.16, 1.2.1.79). Catalysed by succinate-semialdehyde dehydrogenase / glutarate-semialdehyde dehydrogenase: I33_0448.
  (S)-3-Hydroxybutanoyl-CoA <=> Acetoacetyl-CoA. (S)-3-Hydroxybutanoyl-CoA + NADP+ <=> Acetoacetyl-CoA + NADPH + H+ (R01976, EC 1.1.1.157). Catalysed by 3-hydroxybutyryl-CoA dehydrogenase: mmgB.
  L-Glutamate <=> L-Glutamine. 2 L-Glutamate + NADP+ <=> L-Glutamine + 2-Oxoglutarate + NADPH + H+ (R00114, EC 1.4.1.13). Catalysed by glutamate synthase (NADPH) large chain: gltA; glutamate synthase (NADPH) small chain: gltB.
  L-Glutamate <=> 2-Oxoglutarate. L-Glutamate + NAD+ + H2O <=> 2-Oxoglutarate + Ammonia + NADH + H+ (R00243, EC 1.4.1.2). Catalysed by glutamate dehydrogenase: gudB (I33_2360), rocG (I33_3929).

Name of this pathway: Microbial metabolism in diverse environments - Bacillus subtilis subsp. subtilis RO-NN-1
KEGG pathway bsr01120
Class: Pathway map
